bacterial bioluminescence in an organism or community that the file does not name
Subsystem of EL (cumbof/muODE), a genome-scale metabolic model of an organism or community that the file does not name. It holds 6 reactions and 4 genes.

1. Dodecanoyl-[acyl-carrier-protein] hydrolase, EC 3.1.2.21
   H2O + Dodecanoyl-ACP => H+ + ACP + ddca  (cytosol)
   Genes: CP001726_1_1541 or CP001726_1_1550 or CP001726_1_2300 or CP001726_1_569

2. fatty-acyl-ACP hydrolase, EC 3.1.2.14
   H2O + Decanoyl-ACP => H+ + ACP + Decanoate  (cytosol)

3. fatty-acyl-ACP hydrolase, EC 3.1.2.14
   H2O + Myristoyl-ACP => H+ + ACP + Myristic acid  (cytosol)

4. fatty-acyl-ACP hydrolase, EC 3.1.2.14
   H2O + Octanoyl-ACP => H+ + ACP + octanoate  (cytosol)

5. fatty-acyl-ACP hydrolase, EC 3.1.2.14
   H2O + Octadecanoyl-ACP => H+ + ACP + ocdca  (cytosol)

6. RXN-9548, EC 3.1.2.14
   H2O + Stearoyl-[acyl-carrier protein] => H+ + ACP + ocdca  (cytosol)